Vitamin B6 metabolism in Homo sapiens
Subsystem of ecModel_batch (SysBioChalmers/EnzymeConstrained_humanModels), a genome-scale metabolic model of Homo sapiens. It holds 20 reactions and 7 genes.

1. (arm) (arm_HMR_4064)
   H2O + pyridoxal-phosphate -> pmet_HMR_4064  (cytosol)
   Genes: SH3BP1 or PHOSPHO2 or ENSG00000213160 or PDXP

2. (No1) (HMR_4064No1)
   pmet_HMR_4064 [cytosol] + 0.00018275 prot_Q9Y3L3 [extracellular] -> Pi [cytosol] + pyridoxal [cytosol]
   Genes: SH3BP1

3. (No1) (HMR_4065No1)
   ATP [cytosol] + pyridoxal [cytosol] + 4.5687e-05 prot_O00764 [extracellular] -> ADP [cytosol] + H+ [cytosol] + pyridoxal-phosphate [cytosol]
   Genes: PDXK

4. (No1) (HMR_4071No1)
   H2O2 [cytosol] + pyridoxal [cytosol] + 0.0013889 prot_Q9NVS9 [extracellular] -> O2 [cytosol] + pyridoxine [cytosol]
   Genes: PNPO

5. (No1) (HMR_4066No1)
   ATP [cytosol] + pyridoxine [cytosol] + 4.5687e-05 prot_O00764 [extracellular] -> ADP [cytosol] + H+ [cytosol] + pyridoxine-phosphate [cytosol]
   Genes: PDXK

6. (No1) (HMR_4067No1)
   O2 [cytosol] + pyridoxine-phosphate [cytosol] + 0.0013889 prot_Q9NVS9 [extracellular] -> H2O2 [cytosol] + pyridoxal-phosphate [cytosol]
   Genes: PNPO

7. (arm) (arm_HMR_8725)
   H2O + pyridoxine-phosphate -> pmet_HMR_8725  (cytosol)
   Genes: PHOSPHO2 or PDXP

8. (No1) (HMR_8725No1)
   0.00018275 prot_Q8TCD6 [extracellular] + pmet_HMR_8725 [cytosol] -> Pi [cytosol] + pyridoxine [cytosol]
   Genes: PHOSPHO2

9. (reversible) (No1) (HMR_4071_REVNo1)
   O2 [cytosol] + pyridoxine [cytosol] + 0.0013889 prot_Q9NVS9 [extracellular] -> H2O2 [cytosol] + pyridoxal [cytosol]
   Genes: PNPO

10. (No1) (HMR_8102No1)
   H2O [cytosol] + O2 [cytosol] + pyridoxal [cytosol] + 9.2593e-06 prot_Q06278 [extracellular] -> 4-pyridoxate [cytosol] + H2O2 [cytosol]
   Genes: AOX1

11. (No2) (HMR_8725No2)
   0.00018275 prot_Q96GD0 [extracellular] + pmet_HMR_8725 [cytosol] -> Pi [cytosol] + pyridoxine [cytosol]
   Genes: PDXP

12. (No2) (HMR_4064No2)
   pmet_HMR_4064 [cytosol] + 0.00018275 prot_Q8TCD6 [extracellular] -> Pi [cytosol] + pyridoxal [cytosol]
   Genes: PHOSPHO2

13. (No3) (HMR_4064No3)
   pmet_HMR_4064 [cytosol] + 0.00018275 prot_Q8NBE8 [extracellular] -> Pi [cytosol] + pyridoxal [cytosol]
   Genes: ENSG00000213160

14. (No4) (HMR_4064No4)
   pmet_HMR_4064 [cytosol] + 0.00018275 prot_Q96GD0 [extracellular] -> Pi [cytosol] + pyridoxal [cytosol]
   Genes: PDXP

15. (No1) (HMR_4068No1)
   ATP [cytosol] + pyridoxamine [cytosol] + 0.0001462 prot_O00764 [extracellular] -> ADP [cytosol] + H+ [cytosol] + pyridoxamine-phosphate [cytosol]
   Genes: PDXK

16. (No1) (HMR_4069No1)
   H2O [cytosol] + O2 [cytosol] + pyridoxamine-phosphate [cytosol] + 0.0013889 prot_Q9NVS9 [extracellular] -> H+ [cytosol] + H2O2 [cytosol] + NH3 [cytosol] + pyridoxal-phosphate [cytosol]
   Genes: PNPO

17. (arm) (arm_HMR_8724)
   H2O + pyridoxamine-phosphate -> pmet_HMR_8724  (cytosol)
   Genes: PHOSPHO2 or PDXP

18. (No1) (HMR_8724No1)
   0.00018275 prot_Q8TCD6 [extracellular] + pmet_HMR_8724 [cytosol] -> Pi [cytosol] + pyridoxamine [cytosol]
   Genes: PHOSPHO2

19. (No1) (HMR_4070No1)
   H2O [cytosol] + O2 [cytosol] + pyridoxamine [cytosol] + 0.0013889 prot_Q9NVS9 [extracellular] -> H+ [cytosol] + H2O2 [cytosol] + NH3 [cytosol] + pyridoxal [cytosol]
   Genes: PNPO

20. (No2) (HMR_8724No2)
   0.00018275 prot_Q96GD0 [extracellular] + pmet_HMR_8724 [cytosol] -> Pi [cytosol] + pyridoxamine [cytosol]
   Genes: PDXP

Genes: SH3BP1, PHOSPHO2, ENSG00000213160, PDXP, PDXK, PNPO, AOX1